One subsystem of Model Exported from COBRA Toolbox (emilpaulitz/PCM), a genome-scale metabolic model of Arabidopsis thaliana: 8 reactions and 4 genes.

1. beta-carotene 9-cis-all-trans isomerase, EC 5.2.1.14
   beta-Carotene <=> 9-cis-beta-Carotene  (chloroplast)
   Genes: D27 [AT1G03055]

2. 9-cis-beta-carotene:O2 oxidoreductase (9',10'-cleaving), EC 1.13.11.68
   O2, oxygen + 9-cis-beta-Carotene <=> 9-cis-10'-Apo-beta-carotenal + beta-Ionone  (chloroplast)
   Genes: CCD7 [AT2G44990]

3. 9-cis-10'-apo-beta-carotenal:O2 oxidoreductase (14,15-cleaving, carlactone-forming), EC 1.13.11.69
   2 O2, oxygen + 9-cis-10'-Apo-beta-carotenal <=> Carlactone + (2E,4E,6E)-7-Hydroxy-4-methylhepta-2,4,6-trienal  (chloroplast)
   Genes: CCD8 [AT4G32810]

4. R13560, EC 1.14.-.-
   3 O2, oxygen + 2 Carlactone <=> 2 H2O, water + 2 (11R)-Carlactonoic acid  (chloroplast)
   Genes: CYP711A1 [AT2G26170]
   Note: Modified to account for stoichiometry; Mechanism unknown

5. R13563
   O2, oxygen + 2 (11R)-Carlactonoic acid <=> 2 H2O, water + 2 5-Deoxystrigol  (chloroplast)
   Genes: D27 [AT1G03055]
   Note: Modified to account for stoichiometry; Mechanism unknown

6. R08990, EC 1.14.13.-
   O2, oxygen + 2 5-Deoxystrigol <=> 2 Strigol  (chloroplast)
   Genes: D27 [AT1G03055]
   Note: Modified to account for stoichiometry; Mechanism unknown

7. Strigol transporter
   Strigol [chloroplast] => Strigol [cytosol]

Boundary reactions, chloroplast, leaves the system: (2E,4E,6E)-7-Hydroxy-4-methylhepta-2,4,6-trienal.

Genes: D27, CCD7, CCD8, CYP711A1

Subsystem: Strigol biosynthesis